beta-Alanine metabolism - Burkholderia vietnamiensis LMG 10929
KEGG pathway bve00410
Organism: Burkholderia vietnamiensis LMG 10929 (Prokaryotes > Bacteria > Betaproteobacteria > Burkholderia)
Genes are placed on KEGG's reference pathway by orthology. The organism may not use every step.
Class: Metabolism > Metabolism of other amino acids

[Pyrimidine degradation, uracil => beta-alanine, thymine => 3-aminoisobutanoate (module M00046, complete in this genome)]
Step 1: Uracil <=> 5,6-Dihydrouracil. 5,6-Dihydrouracil + NAD+ <=> Uracil + NADH + H+ (R00977, EC 1.3.1.1). Catalysed by dihydropyrimidine dehydrogenase (NAD+) subunit PreT: AK36_5009; dihydropyrimidine dehydrogenase (NAD+) subunit PreA: AK36_5010.
Step 2: 5,6-Dihydrouracil <=> 3-Ureidopropionate. 5,6-Dihydrouracil + H2O <=> 3-Ureidopropionate (R02269, EC 3.5.2.2). Catalysed by dihydropyrimidinase: hydA (AK36_5012).
Step 3: 3-Ureidopropionate <=> beta-Alanine. 3-Ureidopropionate + H2O <=> beta-Alanine + CO2 + Ammonia (R00905, EC 3.5.1.6). Catalysed by beta-ureidopropionase / N-carbamoyl-L-amino-acid hydrolase: AK36_2693, AK36_5008, AK36_6017.
Step 4: New starting compound: Thymine => (R)-5,6-Dihydrothymine. (R)-5,6-Dihydrothymine + NAD+ <=> Thymine + NADH + H+ (R11026, EC 1.3.1.1). Catalysed by dihydropyrimidine dehydrogenase (NAD+) subunit PreT: AK36_5009; dihydropyrimidine dehydrogenase (NAD+) subunit PreA: AK36_5010.
Step 5: (R)-5,6-Dihydrothymine => (R)-3-Ureidoisobutyrate. (R)-5,6-Dihydrothymine + H2O <=> (R)-3-Ureidoisobutyrate (R03055, EC 3.5.2.2). Catalysed by dihydropyrimidinase: hydA.
Step 6: (R)-3-Ureidoisobutyrate => (R)-3-Amino-2-methylpropanoate. (R)-3-Ureidoisobutyrate + H2O <=> (R)-3-Amino-2-methylpropanoate + CO2 + Ammonia (R04666, EC 3.5.1.6). Catalysed by beta-ureidopropionase / N-carbamoyl-L-amino-acid hydrolase: AK36_2693, AK36_5008, AK36_6017.

[Further reactions]
  Propenoyl-CoA <=> 3-Hydroxypropionyl-CoA. 3-Hydroxypropionyl-CoA <=> Propenoyl-CoA + H2O (R03045, EC 4.2.1.17). Catalysed by enoyl-CoA hydratase: AK36_291.
  3-Oxopropanoate => Acetyl-CoA. 3-Oxopropanoate + CoA + NAD+ <=> Acetyl-CoA + CO2 + NADH + H+ (R00705, EC 1.2.1.18, 1.2.1.27). Catalysed by malonate-semialdehyde dehydrogenase (acetylating) / methylmalonate-semialdehyde dehydrogenase: mmsA (AK36_2549), mmsA (AK36_3427), mmsA (AK36_4055), mmsA (AK36_4296).
  3-Oxopropanoate => Acetyl-CoA. 3-Oxopropanoate + CoA + NADP+ <=> Acetyl-CoA + CO2 + NADPH + H+ (R00706, EC 1.2.1.18). Catalysed by malonate-semialdehyde dehydrogenase (acetylating) / methylmalonate-semialdehyde dehydrogenase: mmsA.
  3-Oxopropanoate <=> beta-Alanine. L-Alanine + 3-Oxopropanoate <=> Pyruvate + beta-Alanine (R00907, EC 2.6.1.18). Catalysed by beta-alanine--pyruvate transaminase: AK36_4056.
  beta-Alanine <=> 3-Oxopropanoate. beta-Alanine + 2-Oxoglutarate <=> 3-Oxopropanoate + L-Glutamate (R00908, EC 2.6.1.19). Catalysed by 4-aminobutyrate aminotransferase: gabT (AK36_3172).
  beta-Alanine => Pantothenate. ATP + (R)-Pantoate + beta-Alanine <=> AMP + Diphosphate + Pantothenate (R02473, EC 6.3.2.1). Catalysed by pantoate--beta-alanine ligase: panC (AK36_1466).
  L-Aspartate => beta-Alanine. L-Aspartate <=> beta-Alanine + CO2 (R00489, EC 4.1.1.11). Catalysed by aspartate 1-decarboxylase: panD (AK36_1465).
  3-Aminopropanal => beta-Alanine. 3-Aminopropanal + NAD+ + H2O <=> beta-Alanine + NADH + H+ (R00904, EC 1.2.1.3). Catalysed by aldehyde dehydrogenase (NAD+): AK36_1488, AK36_2171, AK36_5844, AK36_6024.
  4-Aminobutyraldehyde => 4-Aminobutanoate. 4-Aminobutyraldehyde + NAD+ + H2O <=> 4-Aminobutanoate + NADH + H+ (R02549, EC 1.2.1.3). Catalysed by aldehyde dehydrogenase (NAD+): AK36_1488, AK36_2171, AK36_5844, AK36_6024.

[Modules complete in this genome]
  Pyrimidine degradation, uracil => beta-alanine, thymine => 3-aminoisobutanoate (M00046)
